Glutamate metabolism in an organism or community that the file does not name
Subsystem of SRR9205972.asm1 (Gibbons-Lab/2021_microbiome_course_data), a genome-scale metabolic model of an organism or community that the file does not name. It holds 8 reactions and 10 genes.
The model file names no subsystems; reactions are grouped by the subsystem or pathway that their identifiers have in BiGG, VMH, KEGG or MetaCyc, so a group may be only a fragment of its pathway.

reaction | equation | compartment | EC | gene rule | PMID
GLUN: Glutaminase | L-Glutamine + H2O -> L-Glutamate + Ammonium | cytosol | 1.4.1.13, 1.4.7.1, 3.5.1.2, 3.5.1.38, 4.3.3.6, 6.3.4.2, 6.3.5.2, 6.3.5.4, 6.3.5.5 | k141_32_161 or k141_3_179 or k141_3_180 or k141_46_152 or k141_6_8 | -
GLUDC: Glutamate Decarboxylase | L-Glutamate + H+ -> 4-Aminobutanoate + CO2 | cytosol | 4.1.1.15 | k141_46_114 | -
GLUDxi: Glutamate dehydrogenase  NAD | L-Glutamate + H2O + NAD+ <-> 2-Oxoglutarate + H+ + NADH + Ammonium | cytosol | 1.4.1.2, 1.4.1.3, 1.4.1.4 | k141_19_38 | -
GLUDy: Glutamate dehydrogenase (NADP) | L-Glutamate + H2O + NADP+ <-> 2-Oxoglutarate + H+ + NADPH + Ammonium | cytosol | 1.4.1.13, 1.4.1.3, 1.4.1.4 | k141_19_38 or k141_3_11 or k141_6_8 | -
GLUSx: Glutamate synthase  NADH2 | 2-Oxoglutarate + L-Glutamine + H+ + NADH -> 2 L-Glutamate + NAD+ | cytosol | 1.4.1.14 | k141_3_66 or k141_6_8 | -
GLUSy: Glutamate synthase (NADPH) | 2-Oxoglutarate + L-Glutamine + H+ + NADPH -> 2 L-Glutamate + NADP+ | cytosol | 1.4.1.13 | k141_3_66 or k141_6_8 | -
GLUNpp: Glutaminase | L-Glutamine + H2O -> L-Glutamate + Ammonium | periplasm | 1.4.1.13, 1.4.7.1, 3.5.1.2, 3.5.1.38, 4.3.3.6, 6.3.4.2, 6.3.5.2, 6.3.5.4, 6.3.5.5 | k141_63_115 | -
UDPACGLP: UDP N acetylglucosamine diphosphorylase | N-Acetyl-D-glucosamine 1-phosphate + H+ + UTP <-> Diphosphate + UDP-N-acetyl-D-galactosamine | cytosol | 2.7.7.23 | - | -